One subsystem of EMBL GEMs Kurthia massiliensis JC30T, a genome-scale metabolic model of Kurthia massiliensis JC30T: 9 reactions and 12 genes.
The model file names no subsystems; reactions are grouped by the subsystem or pathway that their identifiers have in BiGG, VMH, KEGG or MetaCyc, so a group may be only a fragment of its pathway.

- Glycerol 3-phosphate + Ubiquinone-8 → Dihydroxyacetone phosphate + Ubiquinol-8 in the cytosol. Glycerol-3-phosphate dehydrogenase (ubiquinone-8), encoded by WP_010286234.1.
- Glycerol 3-phosphate + Menaquinone 8 → Dihydroxyacetone phosphate + Menaquinol 8 in the cytosol. Glycerol-3-phosphate dehydrogenase (menaquinone-8), encoded by WP_010286234.1.
- 2-Demethylmenaquinone 8 + Glycerol 3-phosphate → 2-Demethylmenaquinol 8 + Dihydroxyacetone phosphate in the cytosol. Glycerol-3-phosphate dehydrogenase (demethylmenaquinone-8) (EC 1.1.99.5), encoded by WP_010286234.1.
- L-Lactate + Ubiquinone-8 → Pyruvate + Ubiquinol-8 in the cytosol. L-Lactate dehydrogenase (ubiquinone) (EC 1.1.2.3), encoded by WP_010287604.1 and WP_010287605.1 and WP_010287607.1.
- L-Lactate + Menaquinone 8 → Menaquinol 8 + Pyruvate in the cytosol. L-Lactate dehydrogenase (menaquinone) (EC 1.1.2.3), encoded by WP_010287604.1 and WP_010287605.1 and WP_010287607.1.
- 2 H+ [cytosol] + Nitrate [cytosol] + Ubiquinol-8 [cytosol] → H2O [cytosol] + Nitrite [cytosol] + Ubiquinone-8 [cytosol] + 2 H+ [extracellular space]. Nitrate reductase (Ubiquinol-8), no gene assigned.
- H+ + NADPH + Ubiquinone → NADP+ + Ubiquinol in the cytosol. QRr, encoded by WP_010288236.1.
- FADH2 + Ubiquinone-8 → FAD + Ubiquinol-8 in the cytosol. Succinate dehyrdogenase, encoded by WP_010288195.1 and WP_010288196.1 and WP_010288198.1.
- H+ + NADPH + Oxidized thioredoxin → NADP+ + Reduced thioredoxin in the cytosol. Thioredoxin reductase (NADPH) (EC 1.8.1.9), encoded by WP_010288596.1 or WP_010289625.1 or WP_010290161.1 or WP_010290212.1.

Subsystem: Oxidative Phosphorylation